One subsystem of Path2Models BMID000000140666, a genome-scale metabolic model of Kribbella flavida (strain DSM 17836 / JCM 10339 / NBRC 14399): 3 reactions and 9 genes.
The model assigns no subsystems; reactions are grouped by the KEGG pathway of their KEGG reaction, so a group may be only a fragment of its pathway. Arrows are two-way because the pipeline did not curate directions.

- H(+) + NADH(2-) + retinal <=> all-trans-retinol + NAD(+) in the intracellular. retinol:NAD+ oxidoreductase (EC 1.1.1.1, 1.1.1.105), encoded by Kfla_1230 or Kfla_7026.
- H(+) + retinal + NADPH <=> all-trans-retinol + NADP(+) in the intracellular. retinol: NADP+ oxidoreductase (EC 1.1.1.-, 1.1.1.105, 1.1.1.300), encoded by Kfla_1230 or Kfla_7026.
- H2O + all-trans-retinyl palmitate <=> H(+) + palmitate + all-trans-retinol in the intracellular. retinyl-palmitate palmitohydrolase (EC 3.1.1.-, 3.1.1.1, 3.1.1.13, 3.1.1.21, 3.1.1.3, 3.1.1.64), encoded by MetaCyc_GI0F_58_MONOMER or MetaCyc_GI0F_2024_MONOMER or MetaCyc_GI0F_2883_MONOMER or MetaCyc_GI0F_3940_MONOMER or MetaCyc_GI0F_4860_MONOMER or MetaCyc_GI0F_6690_MONOMER or MetaCyc_GI0F_4394_MONOMER.

Genes: Kfla_1230, Kfla_7026, MetaCyc_GI0F_58_MONOMER, MetaCyc_GI0F_2024_MONOMER, MetaCyc_GI0F_2883_MONOMER, MetaCyc_GI0F_3940_MONOMER, MetaCyc_GI0F_4860_MONOMER, MetaCyc_GI0F_6690_MONOMER, MetaCyc_GI0F_4394_MONOMER

Subsystem: Retinol metabolism